One subsystem of ecoli_k12 (kshitijtandon/fisabio-gapseq-workshop), a genome-scale metabolic model of an organism or community that the file does not name: 8 reactions and 7 genes.

- NAD + 4-Hydroxybutanoate ⇌ H+ + NADH + 4-Oxobutanoate in the cytosol. 4-Hydroxybutanoate:NAD+ oxidoreductase (EC 1.1.1.61), encoded by NP_418318.1.
- H+ + NADPH + Succinyl-CoA ⇌ NADP + CoA + 4-Oxobutanoate in the cytosol. succinate-semialdehyde:NADP+ oxidoreductase (CoA-acylating) (EC 1.2.1.76), encoded by NP_415757.1.
- Acetate + Butyryl-CoA ⇌ Acetyl-CoA + Butyrate in the cytosol. Butanoyl-CoA:acetate CoA-transferase (EC 2.8.3.1, 2.8.3.8), encoded by (NP_416209.1 or NP_416725.1) and NP_416553.1 and NP_416726.1.
- Acetate + Acetoacetyl-CoA ⇌ Acetyl-CoA + Acetoacetate in the cytosol. Acetoacetyl-CoA:acetate CoA-transferase (EC 2.8.3.1, 2.8.3.8), encoded by (NP_416209.1 or NP_416725.1) and NP_416553.1 and NP_416726.1.
- H+ + Acetyl-CoA + 3-Hydroxy-5-oxohexanoate ⇌ Acetate + 3-Hydroxy-5-oxohexanoyl-CoA in the cytosol. 3-hydroxy-5-oxohexanoyl-CoA:acetate CoA-transferase (EC 2.8.3.1, 2.8.3.8), encoded by (NP_416209.1 or NP_416725.1) and NP_416553.1 and NP_416726.1.
- Acetate + Acyl-CoA → H+ + Acetyl-CoA + Alkanate in the cytosol. Acyl-CoA:acetate CoA-transferase (EC 2.8.3.1, 2.8.3.8), encoded by (NP_416209.1 or NP_416725.1) and NP_416553.1 and NP_416726.1.
- Acetyl-CoA + Hexanoate ⇌ Acetate + Hexanoyl-CoA in the cytosol. Acetyl-CoA:hexanoate-CoA transferase (EC 2.8.3.1, 2.8.3.8), encoded by (NP_416209.1 or NP_416725.1) and NP_416553.1 and NP_416726.1.
- Acetyl-CoA + Succinate ⇌ Acetate + Succinyl-CoA in the cytosol. RXN-8807 (EC 2.8.3.18), encoded by NP_417395.1.

Subsystem: succinate fermentation to butanoate